One subsystem of SRR9219854.asm1 (Gibbons-Lab/2021_microbiome_course_data), a genome-scale metabolic model of an organism or community that the file does not name: 4 reactions and 8 genes.
The model file names no subsystems; reactions are grouped by the subsystem or pathway that their identifiers have in BiGG, VMH, KEGG or MetaCyc, so a group may be only a fragment of its pathway.

1. Fatty acid biosynthesis (n-C14:1)
   Dodecanoyl-ACP (n-C12:0ACP) + 2 H+ + Malonyl-[acyl-carrier protein] + NADPH -> Acyl carrier protein + CO2 + H2O + NADP+ + Cis-tetradec-7-enoyl-[acyl-carrier protein] (n-C14:1)  (cytosol)
   Genes: (k141_157_243 and k141_66_46 and k141_66_48 and k141_66_49) or (k141_157_243 and k141_66_46 and k141_66_49 and k141_84_39)
   MetaNetX MNXR99417

2. B-ketoacyl synthetase (octadecanoate), EC 2.3.1.41
   Acetyl-CoA + 23 H+ + 8 Malonyl CoA + 16 NADPH -> 8 CO2 + 9 CoA + 7 H2O + 16 NADP+ + Octadecanoate (n-C18:0)  (cytosol)
   Genes: (k141_190_3 and k141_66_46 and k141_66_48 and k141_66_49 and k141_66_50) or (k141_107_48 and k141_157_243 and k141_66_46 and k141_66_48 and k141_66_49 and k141_66_50)
   MetaNetX MNXR100911

3. B-ketoacyl synthetase (n-C18:1)
   Acetyl-CoA + 22 H+ + 8 Malonyl CoA + 15 NADPH -> 8 CO2 + 9 CoA + 7 H2O + 15 NADP+ + Octadecenoate (n-C18:1)  (cytosol)
   Genes: (k141_190_3 and k141_66_46 and k141_66_48 and k141_66_49 and k141_66_50) or (k141_107_48 and k141_157_243 and k141_66_46 and k141_66_48 and k141_66_49 and k141_66_50)
   MetaNetX MNXR100915

4. B-ketoacyl synthetase (n-C16:1)
   Acetyl-CoA + 19 H+ + 7 Malonyl CoA + 13 NADPH -> 7 CO2 + 8 CoA + 6 H2O + Hexadecenoate (n-C16:1) + 13 NADP+  (cytosol)
   Genes: (k141_190_3 and k141_66_46 and k141_66_48 and k141_66_49 and k141_66_50) or (k141_107_48 and k141_157_243 and k141_66_46 and k141_66_48 and k141_66_49 and k141_66_50)
   MetaNetX MNXR100923

Subsystem: Fatty acid synthesis